One subsystem of Model Exported from COBRA Toolbox (hongzhonglu/yeast_GEM_multi_omics_analysis), a genome-scale metabolic model of Saccharomyces cerevisiae S288C: 18 reactions and 6 genes.

- H2O + stearoyl-CoA → CoA + H+ + stearate in the cytoplasm. peroxisomal acyl-CoA thioesterase, encoded by TES1.
- H+ + NADPH + trans-but-2-enoyl-ACP → NADP(+) + butanoyl-ACP in the cytoplasm. enoyl-ACP reductase (butanoyl-ACP), encoded by ETR1.
- H+ + NADPH + trans-hex-2-enoyl-ACP → NADP(+) + hexanoyl-ACP in the cytoplasm. enoyl-ACP reductase (hexanoyl-ACP), encoded by ETR1.
- H+ + NADPH + trans-oct-2-enoyl-ACP → NADP(+) + octanoyl-ACP in the cytoplasm. enoyl-ACP reductase (octanoyl-ACP), encoded by ETR1.
- H+ + NADPH + trans-tetradec-2-enoyl-CoA → myristoyl-CoA + NADP(+) in the cytoplasm. trans-2-enoyl-CoA reductase (n-C14:0CoA), encoded by TSC13.
- H+ + NADPH + trans-hexadec-2-enoyl-CoA → palmitoyl-CoA + NADP(+) in the cytoplasm. trans-2-enoyl-CoA reductase (n-C16:0CoA), encoded by TSC13.
- H+ + palmitoyl-CoA + oxygen + NADH → 2 H2O + palmitoleoyl-CoA(4-) + NAD in the cytoplasm. palmitoyl-CoA desaturase (n-C16:0CoA -> n-C16:1CoA), ER membrane, encoded by OLE1.
- H+ + NADPH + trans-octadec-2-enoyl-CoA → stearoyl-CoA + NADP(+) in the cytoplasm. trans-2-enoyl-CoA reductase (n-C18:0CoA), encoded by TSC13.
- malonyl-CoA + H+ + stearoyl-CoA → CO2 + CoA + 3-oxoicosanoyl-CoA in the cytoplasm. elongase II or III (3-oxoicosanoyl-CoA), encoded by ELO2 or ELO3.
- H+ + stearoyl-CoA + oxygen + NADH → 2 H2O + NAD + oleoyl-CoA in the cytoplasm. stearoyl-CoA desaturase (n-C18:0CoA -> n-C18:1CoA), ER membrane, encoded by OLE1.
- H+ + NADPH + trans-icos-2-enoyl-CoA → icosanoyl-CoA + NADP(+) in the cytoplasm. trans-2-enoyl-CoA reductase (n-C20:0CoA), encoded by TSC13.
- malonyl-CoA + H+ + icosanoyl-CoA → CO2 + CoA + 3-oxodocosanoyl-CoA in the cytoplasm. elongase II or III (3-oxodocosanoyl-CoA), encoded by ELO2 or ELO3.
- H+ + NADPH + trans-docos-2-enoyl-CoA → docosanoyl-CoA + NADP(+) in the cytoplasm. trans-2-enoyl-CoA reductase (n-C22:0CoA), encoded by TSC13.
- malonyl-CoA + H+ + docosanoyl-CoA → CO2 + CoA + 3-oxotetracosanoyl-CoA in the cytoplasm. elongase II or III (3-oxotetracosanoyl-CoA), encoded by ELO2 or ELO3.
- H+ + NADPH + trans-tetracos-2-enoyl-CoA → tetracosanoyl-CoA + NADP(+) in the cytoplasm. trans-2-enoyl-CoA reductase (n-C24:0CoA), encoded by TSC13.
- malonyl-CoA + H+ + tetracosanoyl-CoA → CO2 + CoA + 3-oxohexacosanoyl-CoA in the cytoplasm. elongase III (3-oxohexacosanoyl-CoA), encoded by ELO3.
- H+ + NADPH + trans-hexacos-2-enoyl-CoA → NADP(+) + hexacosanoyl-CoA in the cytoplasm. trans-2-enoyl-CoA reductase (n-C26:0CoA), encoded by TSC13.
- H2O + trans-2,cis-9-octadecadienoyl-CoA → CoA + H+ + (9Z,12Z)-octadecadienoate in the cytoplasm. palmitoyl-CoA hydrolase, no gene assigned. metabolites observed in metabolomics data (PR #156)

Genes: TES1, ETR1, ELO2, ELO3, TSC13, OLE1

Subsystem: Biosynthesis of unsaturated fatty acids